One subsystem of AGORA 1.03 Clostridium paraputrificum AGR2156, a genome-scale metabolic model of Clostridium paraputrificum AGR2156: 164 reactions and 163 genes (part 1 of 2).

- 1,2-Diacyl-sn-glycerol (dioctadecanoyl, n-C18:0) [extracellular space] → 1,2-Diacyl-sn-glycerol (dioctadecanoyl, n-C18:0) [cytosol]. 1,2 diacylglycerol transport (extracellular to cytoplasm, n-C18:0), no gene assigned.
- acetaldehyde [extracellular space] ⇌ acetaldehyde [cytosol]. Acetaldehyde Reversible Transport, no gene assigned.
- N-acetyl-D-glucosamine [extracellular space] + H+ [extracellular space] ⇌ N-acetyl-D-glucosamine [cytosol] + H+ [cytosol]. acgam[c] transport via proton symport, no gene assigned.
- N-acetyl-D-glucosamine [extracellular space] + Phosphoenolpyruvate [cytosol] → N-acetyl-D-glucosamine 6-phosphate(2-) [cytosol] + pyruvate [cytosol]. N-Acetyl-D-glucosamine transport via PEP:Pyr PTS, encoded by (g.208693.CDS.925 or g.208693.CDS.3268) and (g.208693.CDS.925 or g.208693.CDS.3268) and g.208693.CDS.1608 and g.208693.CDS.2165.
- acetate [extracellular space] + H+ [extracellular space] ⇌ acetate [cytosol] + H+ [cytosol]. Acetate Reversible Transport via Proton Symport, no gene assigned.
- Adenosine [extracellular space] + H+ [extracellular space] ⇌ Adenosine [cytosol] + H+ [cytosol]. Adenosine Transport Cnt3, encoded by g.208693.CDS.2215.
- Adenosylcobalamin [extracellular space] + ATP [cytosol] + H2O [cytosol] → Adenosylcobalamin [cytosol] + ADP [cytosol] + H+ [cytosol] + phosphate [cytosol]. Adenosylcobalamin transport via ABC system, encoded by (g.208693.CDS.1053 or g.208693.CDS.2644) and g.208693.CDS.2719 and g.208693.CDS.2603.
- L-alanyl-L-aspartate [extracellular space] + ATP [cytosol] + H2O [cytosol] → ADP [cytosol] + L-alanyl-L-aspartate [cytosol] + H+ [cytosol] + phosphate [cytosol]. L-alanyl-L-aspartate transport via ABC system, encoded by g.208693.CDS.1654 or g.208693.CDS.1514 or g.208693.CDS.1270 or (g.208693.CDS.1233 or g.208693.CDS.3330).
- L-alanyl-L-glutamine [extracellular space] + ATP [cytosol] + H2O [cytosol] → ADP [cytosol] + L-alanyl-L-glutamine [cytosol] + H+ [cytosol] + phosphate [cytosol]. L-alanyl-L-glutamine transport via ABC system, encoded by g.208693.CDS.1654 or g.208693.CDS.1514 or g.208693.CDS.1270 or (g.208693.CDS.3330 or g.208693.CDS.1233).
- L-alanyl-L-glutamate [extracellular space] + ATP [cytosol] + H2O [cytosol] → ADP [cytosol] + L-alanyl-L-glutamate [cytosol] + H+ [cytosol] + phosphate [cytosol]. L-alanyl-L-glutamate transport via ABC system, encoded by g.208693.CDS.1654 or g.208693.CDS.1514 or g.208693.CDS.1270 or (g.208693.CDS.1233 or g.208693.CDS.3330).
- L-alanylglycine [extracellular space] + ATP [cytosol] + H2O [cytosol] → ADP [cytosol] + L-alanylglycine [cytosol] + H+ [cytosol] + phosphate [cytosol]. L-alanylglycine transport via ABC system, encoded by g.208693.CDS.1654 or g.208693.CDS.1514 or g.208693.CDS.1270 or (g.208693.CDS.1233 or g.208693.CDS.3330).
- L-alanyl-L-histidine [extracellular space] + ATP [cytosol] + H2O [cytosol] → ADP [cytosol] + L-alanyl-L-histidine [cytosol] + H+ [cytosol] + phosphate [cytosol]. L-alanyl-L-histidine transport via ABC system, encoded by g.208693.CDS.1654 or g.208693.CDS.1514 or g.208693.CDS.1270 or (g.208693.CDS.3330 or g.208693.CDS.1233).
- L-alanyl-L-leucine [extracellular space] + ATP [cytosol] + H2O [cytosol] → ADP [cytosol] + L-alanyl-L-leucine [cytosol] + H+ [cytosol] + phosphate [cytosol]. L-alanyl-L-leucine transport via ABC system, encoded by g.208693.CDS.1654 or g.208693.CDS.1514 or g.208693.CDS.1270 or (g.208693.CDS.3330 or g.208693.CDS.1233).
- L-alanyl-L-threonine [extracellular space] + ATP [cytosol] + H2O [cytosol] → ADP [cytosol] + L-alanyl-L-threonine [cytosol] + H+ [cytosol] + phosphate [cytosol]. L-alanyl-L-threonine transport via ABC system, encoded by g.208693.CDS.1654 or g.208693.CDS.1514 or g.208693.CDS.1270 or (g.208693.CDS.1233 or g.208693.CDS.3330).
- L-alanine [extracellular space] + H+ [extracellular space] ⇌ L-alanine [cytosol] + H+ [cytosol]. L-Alanine Reversible Transport via Proton Symport, encoded by g.208693.CDS.1739.
- Allantoin [extracellular space] + H+ [extracellular space] ⇌ Allantoin [cytosol] + H+ [cytosol]. Allatoin transport in via proton symport, encoded by g.208693.CDS.622.
- AMP [extracellular space] + H+ [extracellular space] → AMP [cytosol] + H+ [cytosol]. AMP transport in via proton symport, irreversible, no gene assigned.
- Arbutin [extracellular space] + Phosphoenolpyruvate [cytosol] → Arbutin 6-phosphate [cytosol] + pyruvate [cytosol]. arbutin transport via PEP:Pyr PTS, encoded by (g.208693.CDS.2914 or g.208693.CDS.1387 or g.208693.CDS.523 or g.208693.CDS.2838 or g.208693.CDS.1440 or g.208693.CDS.569 or g.208693.CDS.2167) and (g.208693.CDS.1440 or g.208693.CDS.569 or g.208693.CDS.2167 or g.208693.CDS.2914 or g.208693.CDS.1387 or g.208693.CDS.523 or g.208693.CDS.2838) and (g.208693.CDS.2167 or g.208693.CDS.569 or g.208693.CDS.1440 or g.208693.CDS.1387 or g.208693.CDS.523 or g.208693.CDS.2838 or g.208693.CDS.2914) and g.208693.CDS.1608 and g.208693.CDS.2165.
- L-argininium(1+) [extracellular space] + H+ [extracellular space] → L-argininium(1+) [cytosol] + H+ [cytosol]. L arginine transport in via proton symport, no gene assigned.
- L-argininium(1+) [extracellular space] + Ornithine [cytosol] ⇌ L-argininium(1+) [cytosol] + Ornithine [extracellular space]. Y+Lat2 Utilized Transport, encoded by g.208693.CDS.1550.
- ATP [cytosol] + H2O [cytosol] + Ornithine [extracellular space] → ADP [cytosol] + H+ [cytosol] + Ornithine [cytosol] + phosphate [cytosol]. ornithine transport via ABC system (EC 3.6.3.21), encoded by g.208693.CDS.1221.
- L-asparagine [extracellular space] + H+ [extracellular space] ⇌ L-asparagine [cytosol] + H+ [cytosol]. L-asparagine reversible transport via proton symport, no gene assigned.
- L-aspartate(1-) [extracellular space] + H+ [extracellular space] ⇌ L-aspartate(1-) [cytosol] + H+ [cytosol]. L-aspartate reversible transport via proton symport, no gene assigned.
- ATP [cytosol] + Biotin [extracellular space] + H2O [cytosol] → ADP [cytosol] + Biotin [cytosol] + H+ [cytosol] + phosphate [cytosol]. Biotin transport via ABC system, encoded by g.208693.CDS.2301.
- ATP [cytosol] + butanesulfonate [extracellular space] + H2O [cytosol] → ADP [cytosol] + butanesulfonate [cytosol] + H+ [cytosol] + phosphate [cytosol]. butanesulfonate transport via ABC system, encoded by unknown genes and g.208693.CDS.2461.
- butyrate [extracellular space] + H+ [extracellular space] ⇌ butyrate [cytosol] + H+ [cytosol]. Butyrate Transport via Proton Symport, Reversible, no gene assigned.
- 1,5-Diaminopentane [cytosol] + H+ [extracellular space] + L-lysinium(1+) [extracellular space] ⇌ 1,5-Diaminopentane [extracellular space] + H+ [cytosol] + L-lysinium(1+) [cytosol]. Lysine/Cadaverine antiporter, encoded by g.208693.CDS.298.
- calcium(2+) [extracellular space] + H+ [cytosol] → calcium(2+) [cytosol] + H+ [extracellular space]. Calcium transport via proton antiport, irreversible, encoded by unknown gene.
- ATP [cytosol] + Cob(I)alamin [extracellular space] + H2O [cytosol] → ADP [cytosol] + Cob(I)alamin [cytosol] + H+ [cytosol] + phosphate [cytosol]. Cob(1)alamin transport via ABC system (EC 3.6.3.33), encoded by g.208693.CDS.2603 and g.208693.CDS.2719 and unknown gene and (g.208693.CDS.1053 or g.208693.CDS.2644).
- ATP [cytosol] + Cob(II)alamin [extracellular space] + H2O [cytosol] → ADP [cytosol] + Cob(II)alamin [cytosol] + H+ [cytosol] + phosphate [cytosol]. Cob(II)alamin transport via ABC system, encoded by g.208693.CDS.2719 and g.208693.CDS.2603 and (g.208693.CDS.1053 or g.208693.CDS.2644).
- ATP [cytosol] + Cadmium [cytosol] + H2O [cytosol] → ADP [cytosol] + Cadmium [extracellular space] + H+ [cytosol] + phosphate [cytosol]. cadmium transport out via ABC system (EC 3.6.3.3, 3.6.3.46), encoded by g.208693.CDS.129 or g.208693.CDS.3048.
- cellobiose [extracellular space] + Phosphoenolpyruvate [cytosol] → 6-Phospho-beta-D-glucosyl-(1,4)-D-glucose [cytosol] + pyruvate [cytosol]. cellobiose transport via PEPPyr PTS, encoded by ((g.208693.CDS.1591 or g.208693.CDS.1045 or g.208693.CDS.79 or g.208693.CDS.1693 or g.208693.CDS.683 or g.208693.CDS.761 or g.208693.CDS.1082 or g.208693.CDS.2492 or g.208693.CDS.2252 or g.208693.CDS.472 or g.208693.CDS.2054 or g.208693.CDS.1457 or g.208693.CDS.2661 or g.208693.CDS.287 or g.208693.CDS.1901 or g.208693.CDS.2891) and (g.208693.CDS.1052 or g.208693.CDS.1671 or g.208693.CDS.3387 or g.208693.CDS.139)) or (g.208693.CDS.1924 or g.208693.CDS.3310 or g.208693.CDS.2924 or g.208693.CDS.1787 or g.208693.CDS.2509 or g.208693.CDS.1476 or g.208693.CDS.2730).
- ATP [cytosol] + L-cysteinylglycine [extracellular space] + H2O [cytosol] → ADP [cytosol] + L-cysteinylglycine [cytosol] + H+ [cytosol] + phosphate [cytosol]. L-cysteinylglycine transport via ABC system, encoded by g.208693.CDS.1654 or g.208693.CDS.1514 or g.208693.CDS.1270 or (g.208693.CDS.3330 or g.208693.CDS.1233).
- Choline [extracellular space] + H+ [extracellular space] ⇌ Choline [cytosol] + H+ [cytosol]. choline transport via proton symport, reversible, no gene assigned.
- ATP [cytosol] + N,N-diacetylchitobiose [extracellular space] + H2O [cytosol] → ADP [cytosol] + N,N-diacetylchitobiose [cytosol] + H+ [cytosol] + phosphate [cytosol]. Chitobiose transport via ABC system, no gene assigned.
- CO2 [extracellular space] ⇌ CO2 [cytosol]. CO2 Transporter via Diffusion, encoded by unknown gene.
- chromate [cytosol] + H+ [extracellular space] ⇌ chromate [extracellular space] + H+ [cytosol]. chromate transport out via proton antiport, encoded by g.208693.CDS.2744 or g.208693.CDS.2908.
- cytosine [extracellular space] + H+ [extracellular space] → cytosine [cytosol] + H+ [cytosol]. cytosine transport in via proton symport, encoded by g.208693.CDS.622.
- L-cysteine [extracellular space] + H+ [extracellular space] ⇌ L-cysteine [cytosol] + H+ [cytosol]. L-cysteine reversible transport via proton symport, no gene assigned.
- Cytidine [extracellular space] + H+ [extracellular space] ⇌ Cytidine [cytosol] + H+ [cytosol]. Cytidine Transport in via Proton Symport, Reversible, encoded by g.208693.CDS.2215.
- 2-deoxyadenosine [extracellular space] + H+ [extracellular space] ⇌ 2-deoxyadenosine [cytosol] + H+ [cytosol]. deoxyadenosine transport in via proton symport reversible, encoded by unknown gene and g.208693.CDS.2215.
- D-alanine [extracellular space] + H+ [extracellular space] ⇌ D-alanine [cytosol] + H+ [cytosol]. D-Alanine Transport via Proton Symport, encoded by g.208693.CDS.1739.
- Deoxycytidine [extracellular space] + H+ [extracellular space] ⇌ Deoxycytidine [cytosol] + H+ [cytosol]. deoxycytidine transport in via proton symport reversible, encoded by g.208693.CDS.2215.
- 2-Dehydro-3-deoxy-D-gluconate [extracellular space] + H+ [extracellular space] ⇌ 2-Dehydro-3-deoxy-D-gluconate [cytosol] + H+ [cytosol]. 2-dehydro-3-deoxy-D-gluconate transport via proton symport, reversible, encoded by g.208693.CDS.1245.
- Deoxyguanosine [extracellular space] + H+ [extracellular space] → Deoxyguanosine [cytosol] + H+ [cytosol]. deoxyguanosine transport in via proton symport, encoded by g.208693.CDS.2215.
- Deoxyinosine [extracellular space] + H+ [extracellular space] → Deoxyinosine [cytosol] + H+ [cytosol]. deoxyinosine transport in via proton symport, encoded by g.208693.CDS.2215.
- Deoxyuridine [extracellular space] + H+ [extracellular space] → Deoxyuridine [cytosol] + H+ [cytosol]. deoxyuridine transport in via proton symport, encoded by g.208693.CDS.2215.
- etha [extracellular space] + H+ [extracellular space] → Ethanolamine [cytosol] + H+ [cytosol]. Ethanolamine transport in via proton symport, encoded by g.208693.CDS.3325.
- ATP [cytosol] + ethanesulfonate [extracellular space] + H2O [cytosol] → ADP [cytosol] + ethanesulfonate [cytosol] + H+ [cytosol] + phosphate [cytosol]. ethanesulfonate transport via ABC system, encoded by g.208693.CDS.2461 and unknown genes.
- ethanol [extracellular space] ⇌ ethanol [cytosol]. Ethanol Reversible Transport, no gene assigned.
- ATP [cytosol] + Fe2+ [extracellular space] + H2O [cytosol] → ADP [cytosol] + Fe2+ [cytosol] + H+ [cytosol] + phosphate [cytosol]. iron (II) transport via ABC system, encoded by g.208693.CDS.2442 or g.208693.CDS.2465 or g.208693.CDS.2975.
- ATP [cytosol] + Fe3+ [extracellular space] + H2O [cytosol] → ADP [cytosol] + Fe3+ [cytosol] + H+ [cytosol] + phosphate [cytosol]. iron (III) transport via ABC system (EC 3.6.3.30), encoded by unknown gene.
- ATP [cytosol] + Ferrichrome [extracellular space] + H2O [cytosol] → ADP [cytosol] + Ferrichrome [cytosol] + H+ [cytosol] + phosphate [cytosol]. Ferrichrome transport via ABC module, encoded by unknown gene and g.208693.CDS.355 and unknown gene.
- Formate [extracellular space] + H+ [extracellular space] ⇌ Formate [cytosol] + H+ [cytosol]. formate transport in via proton symport, no gene assigned.
- D-Fructose [extracellular space] + Phosphoenolpyruvate [cytosol] → D-Fructose 1-phosphate [cytosol] + pyruvate [cytosol]. D-fructose transport via PEP:Pyr PTS, encoded by (g.208693.CDS.2782 or g.208693.CDS.1472) and g.208693.CDS.2165 and g.208693.CDS.1472 and g.208693.CDS.1608 and (g.208693.CDS.1472 or g.208693.CDS.2782).
- galactitol [extracellular space] + Phosphoenolpyruvate [cytosol] → Galactitol 1-phosphate [cytosol] + pyruvate [cytosol]. Galactitol transport via PEP:Pyr PTS, encoded by unknown genes and g.208693.CDS.2165 and unknown gene and g.208693.CDS.1608.
- ATP [cytosol] + D-Galactose [extracellular space] + H2O [cytosol] → ADP [cytosol] + D-Galactose [cytosol] + H+ [cytosol] + phosphate [cytosol]. D-galactose transport via ABC system (EC 3.6.3.17), encoded by g.208693.CDS.279 and g.208693.CDS.177 and (g.208693.CDS.92 or g.208693.CDS.424).
- D-Glucosamine [extracellular space] + Phosphoenolpyruvate [cytosol] → D-Glucosamine 6-phosphate [cytosol] + pyruvate [cytosol]. D-glucosamine transport via PEP:Pyr PTS, encoded by g.208693.CDS.1608 and g.208693.CDS.2165.
- glycolaldehyde [extracellular space] ⇌ glycolaldehyde [cytosol]. Glycoaldehydye reversible transport, no gene assigned.
- ATP [cytosol] + D-glucose [extracellular space] + H2O [cytosol] → ADP [cytosol] + D-glucose [cytosol] + H+ [cytosol] + phosphate [cytosol]. D-glucose transport via ABC system (EC 3.6.3.17), no gene assigned.
- D-glucose [extracellular space] + Phosphoenolpyruvate [cytosol] → D-Glucose 6-phosphate [cytosol] + pyruvate [cytosol]. D-glucose transport via PEP:Pyr PTS, encoded by (g.208693.CDS.3393 and g.208693.CDS.3393 and (g.208693.CDS.3441 or g.208693.CDS.3393)) or (g.208693.CDS.1608 and g.208693.CDS.3393 and g.208693.CDS.2165 and g.208693.CDS.3393 and (g.208693.CDS.3393 or g.208693.CDS.3441)) or ((g.208693.CDS.1480 or g.208693.CDS.1256 or g.208693.CDS.2967 or g.208693.CDS.3245) and (g.208693.CDS.1256 or g.208693.CDS.2967 or g.208693.CDS.3245 or g.208693.CDS.1480)).
- L-glutamine [extracellular space] + H+ [extracellular space] ⇌ L-glutamine [cytosol] + H+ [cytosol]. L-glutamine reversible transport via proton symport, no gene assigned.
- L-glutamate(1-) [extracellular space] + H+ [extracellular space] ⇌ L-glutamate(1-) [cytosol] + H+ [cytosol]. L-glutamate transport via proton symport, reversible, encoded by g.208693.CDS.1942 or g.208693.CDS.2935.
- ATP [cytosol] + Glycyl-L-asparagine [extracellular space] + H2O [cytosol] → ADP [cytosol] + Glycyl-L-asparagine [cytosol] + H+ [cytosol] + phosphate [cytosol]. Glycyl-L-asparagine transport via ABC system, encoded by g.208693.CDS.1654 or g.208693.CDS.1514 or g.208693.CDS.1270 or (g.208693.CDS.1233 or g.208693.CDS.3330).
- ATP [cytosol] + Glycyl-L-aspartate [extracellular space] + H2O [cytosol] → ADP [cytosol] + Glycyl-L-aspartate [cytosol] + H+ [cytosol] + phosphate [cytosol]. Glycyl-L-aspartate transport via ABC system, encoded by g.208693.CDS.1654 or g.208693.CDS.1514 or g.208693.CDS.1270 or (g.208693.CDS.3330 or g.208693.CDS.1233).
- ATP [cytosol] + glycine betaine [extracellular space] + H2O [cytosol] → ADP [cytosol] + glycine betaine [cytosol] + H+ [cytosol] + phosphate [cytosol]. Glycine betaine transport via ABC system, encoded by g.208693.CDS.2693 or g.208693.CDS.2523.
- ATP [cytosol] + Glycerol 3-phosphate [extracellular space] + H2O [cytosol] → ADP [cytosol] + Glycerol 3-phosphate [cytosol] + H+ [cytosol] + phosphate [cytosol]. sn-Glycerol 3-phosphate transport via ABC system (EC 3.6.3.20), encoded by (g.208693.CDS.2190 or g.208693.CDS.2312) or g.208693.CDS.2488.
- ATP [cytosol] + Gly-Cys [extracellular space] + H2O [cytosol] → ADP [cytosol] + Gly-Cys [cytosol] + H+ [cytosol] + phosphate [cytosol]. Gly-Cys ABC transporter, encoded by g.208693.CDS.1654 or g.208693.CDS.1514 or g.208693.CDS.1270 or (g.208693.CDS.3330 or g.208693.CDS.1233).
- Glycerol [cytosol] ⇌ Glycerol [extracellular space]. Glycerol Transport via Channel, no gene assigned.
- ATP [cytosol] + Glycyl-L-glutamine [extracellular space] + H2O [cytosol] → ADP [cytosol] + Glycyl-L-glutamine [cytosol] + H+ [cytosol] + phosphate [cytosol]. Glycyl-L-glutamine transport via ABC system, encoded by g.208693.CDS.1654 or g.208693.CDS.1514 or g.208693.CDS.1270 or (g.208693.CDS.3330 or g.208693.CDS.1233).
- ATP [cytosol] + Glycyl-L-glutamate [extracellular space] + H2O [cytosol] → ADP [cytosol] + Glycyl-L-glutamate [cytosol] + H+ [cytosol] + phosphate [cytosol]. Glycyl-L-glutamate transport via ABC system, encoded by g.208693.CDS.1654 or g.208693.CDS.1514 or g.208693.CDS.1270 or (g.208693.CDS.3330 or g.208693.CDS.1233).
- Glycylleucine [extracellular space] + H+ [extracellular space] → Glycylleucine [cytosol] + H+ [cytosol]. Transport of Glycylleucine by the Apical Pept1 Amino Acid Transporters, encoded by g.208693.CDS.1654 or g.208693.CDS.1514 or g.208693.CDS.1270 or (g.208693.CDS.1233 or g.208693.CDS.3330).
- ATP [cytosol] + Glycyl-L-methionine [extracellular space] + H2O [cytosol] → ADP [cytosol] + Glycyl-L-methionine [cytosol] + H+ [cytosol] + phosphate [cytosol]. Glycyl-L-methionine transport via ABC system, encoded by g.208693.CDS.1654 or g.208693.CDS.1514 or g.208693.CDS.1270 or (g.208693.CDS.3330 or g.208693.CDS.1233).
- ATP [cytosol] + Glycylphenylalanine [extracellular space] + H2O [cytosol] → ADP [cytosol] + Glycylphenylalanine [cytosol] + H+ [cytosol] + phosphate [cytosol]. Glycyl-L-phenylalanine transport via ABC system, encoded by g.208693.CDS.1654 or g.208693.CDS.1514 or g.208693.CDS.1270 or (g.208693.CDS.3330 or g.208693.CDS.1233).
- ATP [cytosol] + Glycylproline [extracellular space] + H2O [cytosol] → ADP [cytosol] + Glycylproline [cytosol] + H+ [cytosol] + phosphate [cytosol]. Glycyl-L-proline transport via ABC system, encoded by g.208693.CDS.1654 or g.208693.CDS.1514 or g.208693.CDS.1270 or (g.208693.CDS.3330 or g.208693.CDS.1233).
- ATP [cytosol] + Glycyl-L-tyrosine [extracellular space] + H2O [cytosol] → ADP [cytosol] + Glycyl-L-tyrosine [cytosol] + H+ [cytosol] + phosphate [cytosol]. Glycyl-L-tyrosine transport via ABC system, encoded by g.208693.CDS.1654 or g.208693.CDS.1514 or g.208693.CDS.1270 or (g.208693.CDS.1233 or g.208693.CDS.3330).
- Glycine [extracellular space] + H+ [extracellular space] ⇌ Glycine [cytosol] + H+ [cytosol]. Glycine Reversible Transport via Proton Symport, no gene assigned.
- Guanine [extracellular space] + H+ [extracellular space] → Guanine [cytosol] + H+ [cytosol]. guanine transport in via proton symport, no gene assigned.
- H2O [extracellular space] ⇌ H2O [cytosol]. H2O Transport via Diffusion, encoded by unknown gene.
- Hydrogen sulfide [extracellular space] ⇌ Hydrogen sulfide [cytosol]. h2s transport (diffusion), no gene assigned.

Subsystem: Transport, extracellular